Pathway: Arginine and proline metabolism - Staphylococcus aureus subsp. aureus ST228/10497 (MRSA)
KEGG pathway sauj00330
Organism: Staphylococcus aureus subsp. aureus ST228/10497 (MRSA) (Prokaryotes > Bacteria > Bacilli > Staphylococcus)
Genes are placed on KEGG's reference pathway by orthology. The organism may not use every step.
Class: Metabolism > Amino acid metabolism

## Proline metabolism (module M00972, complete in this genome)
(1) L-Ornithine <=> L-Glutamate 5-semialdehyde. L-Ornithine + 2-Oxoglutarate <=> L-Glutamate 5-semialdehyde + L-Glutamate (R00667, EC 2.6.1.13). Catalysed by ornithine--oxo-acid transaminase: rocD1 (SAI2T2_1001350), rocD (SAI2T2_1006700).
(2) L-Glutamate 5-semialdehyde <=> (S)-1-Pyrroline-5-carboxylate. L-Glutamate 5-semialdehyde <=> (S)-1-Pyrroline-5-carboxylate + H2O (R03314). Non-enzymatic.
(3) (S)-1-Pyrroline-5-carboxylate <=> L-Proline. L-Proline + NAD+ <=> (S)-1-Pyrroline-5-carboxylate + NADH + H+ (R01248, EC 1.5.1.2). Catalysed by pyrroline-5-carboxylate reductase: SAI2T2_1010930. Alternatively: L-Proline + NADP+ <=> (S)-1-Pyrroline-5-carboxylate + NADPH + H+ (R01251, EC 1.5.1.2). Catalysed by pyrroline-5-carboxylate reductase: SAI2T2_1010930.
(4) L-Proline => (S)-1-Pyrroline-5-carboxylate. L-Proline + Quinone <=> (S)-1-Pyrroline-5-carboxylate + Hydroquinone (R01253, EC 1.5.5.2). Catalysed by proline dehydrogenase: SAI2T2_1012990.

## Further reactions
* N4-Acetylaminobutanal => 4-Acetamidobutanoate. N4-Acetylaminobutanal + NAD+ + H2O <=> 4-Acetamidobutanoate + NADH + H+ (R05050, EC 1.2.1.3). Catalysed by aldehyde dehydrogenase (NAD+): SAI2T2_1001200, aldA (SAI2T2_1015640).
* L-Glutamate 5-semialdehyde => L-Glutamate. L-Glutamate 5-semialdehyde + NADP+ + H2O <=> L-Glutamate + NADPH + H+ (R13148, EC 1.2.1.88). Catalysed by 1-pyrroline-5-carboxylate dehydrogenase: rocA (SAI2T2_1019020).
* L-Arginine => L-Ornithine. L-Arginine + H2O <=> L-Ornithine + Urea (R00551, EC 3.5.3.1). Catalysed by arginase: arg (SAI2T2_1016000).
* N(omega)-Hydroxyarginine => Nitric oxide. 2 N(omega)-Hydroxyarginine + Reduced flavodoxin + 2 Oxygen <=> 2 L-Citrulline + 2 Nitric oxide + Oxidized flavodoxin + 2 H2O (R11713, EC 1.14.14.47). Catalysed by nitric-oxide synthase, bacterial: SAI2T2_1014530.
* L-Arginine => N(omega)-Hydroxyarginine. 2 L-Arginine + 2 Reduced flavodoxin + 2 Oxygen <=> 2 N(omega)-Hydroxyarginine + 2 Oxidized flavodoxin + 2 H2O (R11712, EC 1.14.14.47). Catalysed by nitric-oxide synthase, bacterial: SAI2T2_1014530.
* 4-Aminobutyraldehyde => 4-Aminobutanoate. 4-Aminobutyraldehyde + NADP+ + H2O <=> 4-Aminobutanoate + NADPH + H+ (R01986, EC 1.2.1.3). Catalysed by aldehyde dehydrogenase (NAD+): SAI2T2_1001200, aldA.
* 4-Aminobutyraldehyde => 4-Aminobutanoate. 4-Aminobutyraldehyde + NAD+ + H2O <=> 4-Aminobutanoate + NADH + H+ (R02549, EC 1.2.1.3). Catalysed by aldehyde dehydrogenase (NAD+): SAI2T2_1001200, aldA.
* L-Glutamate 5-semialdehyde => L-Glutamate. L-Glutamate 5-semialdehyde + NAD+ + H2O <=> L-Glutamate + NADH + H+ (R00245, EC 1.2.1.88). Catalysed by 1-pyrroline-5-carboxylate dehydrogenase: rocA.
* (S)-1-Pyrroline-5-carboxylate => L-Glutamate. (S)-1-Pyrroline-5-carboxylate + NAD+ + 2 H2O <=> L-Glutamate + NADH + H+ (R00707, EC 1.2.1.88). Catalysed by 1-pyrroline-5-carboxylate dehydrogenase: rocA.
* L-1-Pyrroline-3-hydroxy-5-carboxylate => Hydroxyproline. Hydroxyproline + NAD+ <=> L-1-Pyrroline-3-hydroxy-5-carboxylate + NADH + H+ (R03291, EC 1.5.1.2). Catalysed by pyrroline-5-carboxylate reductase: SAI2T2_1010930.
* L-1-Pyrroline-3-hydroxy-5-carboxylate => Hydroxyproline. Hydroxyproline + NADP+ <=> L-1-Pyrroline-3-hydroxy-5-carboxylate + NADPH + H+ (R03293, EC 1.5.1.2). Catalysed by pyrroline-5-carboxylate reductase: SAI2T2_1010930.
* L-4-Hydroxyglutamate semialdehyde => L-erythro-4-Hydroxyglutamate. L-erythro-4-Hydroxyglutamate + NADH + H+ <=> L-4-Hydroxyglutamate semialdehyde + NAD+ + H2O (R05051, EC 1.2.1.88). Catalysed by 1-pyrroline-5-carboxylate dehydrogenase: rocA.
* L-erythro-4-Hydroxyglutamate => (4R)-4-Hydroxy-2-oxoglutarate. D-Aspartate + (4R)-4-Hydroxy-2-oxoglutarate <=> Oxaloacetate + L-erythro-4-Hydroxyglutamate (R05053, EC 2.6.1.21). Catalysed by D-alanine transaminase: SAI2T2_1012870.
* L-1-Pyrroline-3-hydroxy-5-carboxylate => L-erythro-4-Hydroxyglutamate. L-1-Pyrroline-3-hydroxy-5-carboxylate + NAD+ + 2 H2O <=> L-erythro-4-Hydroxyglutamate + NADH + H+ (R04444, EC 1.2.1.88). Catalysed by 1-pyrroline-5-carboxylate dehydrogenase: rocA.
* L-1-Pyrroline-3-hydroxy-5-carboxylate => L-erythro-4-Hydroxyglutamate. L-1-Pyrroline-3-hydroxy-5-carboxylate + NADP+ + 2 H2O <=> L-erythro-4-Hydroxyglutamate + NADPH + H+ (R04445, EC 1.2.1.88). Catalysed by 1-pyrroline-5-carboxylate dehydrogenase: rocA.

## Modules complete in this genome
* Proline degradation, proline => glutamate (M00970)
* Proline metabolism (M00972)
